One subsystem of genome-scale metabolic model for Pseudomonas aeruginosa PAO1 (medeirosfilho1/Integration-paeruginosa), a genome-scale metabolic model of Pseudomonas aeruginosa PAO1: 87 reactions and 54 genes (part 9 of 10).

(continued) PA2767 and foaB and PA5188) or (PA2550 and PA2767 and faoA and PA3454) or (PA2550 and PA2767 and PA3454 and PA5188) or (PA2550 and PA2841 and PA2940 and faoA) or (PA2550 and PA2841 and PA2940 and PA5188) or (PA2550 and PA2841 and foaB and faoA) or (PA2550 and PA2841 and foaB and PA5188) or (PA2550 and PA2841 and faoA and PA3454) or (PA2550 and PA2841 and PA3454 and PA5188) or (PA2550 and PA2940 and faoA) and PA3426 or (PA2550 and PA2940 and faoA) and PA4330 or (PA2550 and PA2940 and faoA) and PA5188 or (PA2550 and PA2940 and PA3426 and PA5188) or (PA2550 and PA2940 and PA4330 and PA5188) or (PA2550 and foaB and faoA) and PA3426 or (PA2550 and foaB and faoA) and PA4330 or (PA2550 and foaB and faoA) and PA5188 or (PA2550 and foaB and PA3426 and PA5188) or (PA2550 and foaB and PA4330 and PA5188) or (PA2550 and faoA and PA3426 and PA3454) or (PA2550 and faoA and PA3454) and PA4330 or (PA2550 and faoA and PA3454) and PA5188 or (PA2550 and PA3426 and PA3454 and PA5188) or (PA2550 and PA3454 and PA4330 and PA5188) or PA2767 and (PA2815 and PA2940 and faoA) or (PA2767 and PA2815 and PA2940 and PA5188) or PA2767 and (PA2815 and foaB and faoA) or (PA2767 and PA2815 and foaB and PA5188) or PA2767 and (PA2815 and faoA and PA3454) or (PA2767 and PA2815 and PA3454 and PA5188) or PA2767 and (PA2940 and faoA and PA4435) or PA2767 and (PA2940 and faoA and PA4994) or (PA2767 and PA2940 and PA4435 and PA5188) or (PA2767 and PA2940 and PA4994 and PA5188) or PA2767 and (foaB and faoA and PA4435) or PA2767 and (foaB and faoA and PA4994) or (PA2767 and foaB and PA4435 and PA5188) or (PA2767 and foaB and PA4994 and PA5188) or PA2767 and (faoA and PA3454 and PA4435) or PA2767 and (faoA and PA3454 and PA4994) or (PA2767 and PA3454 and PA4435 and PA5188) or (PA2767 and PA3454 and PA4994 and PA5188) or (PA2815 and PA2841 and PA2940 and faoA) or (PA2815 and PA2841 and PA2940 and PA5188) or (PA2815 and PA2841 and foaB and faoA) or (PA2815 and PA2841 and foaB and PA5188) or (PA2815 and PA2841 and faoA and PA3454) or (PA2815 and PA2841 and PA3454 and PA5188) or (PA2815 and PA2940 and faoA) and PA3426 or (PA2815 and PA2940 and faoA) and PA4330 or (PA2815 and PA2940 and faoA) and PA5188 or (PA2815 and PA2940 and PA3426 and PA5188) or (PA2815 and PA2940 and PA4330 and PA5188) or (PA2815 and foaB and faoA) and PA3426 or (PA2815 and foaB and faoA) and PA4330 or (PA2815 and foaB and faoA) and PA5188 or (PA2815 and foaB and PA3426 and PA5188) or (PA2815 and foaB and PA4330 and PA5188) or (PA2815 and faoA and PA3426 and PA3454) or (PA2815 and faoA and PA3454) and PA4330 or (PA2815 and faoA and PA3454) and PA5188 or (PA2815 and PA3426 and PA3454 and PA5188) or (PA2815 and PA3454 and PA4330 and PA5188) or PA2841 and (PA2940 and faoA and PA4435) or PA2841 and (PA2940 and faoA and PA4994) or (PA2841 and PA2940 and PA4435 and PA5188) or (PA2841 and PA2940 and PA4994 and PA5188) or PA2841 and (foaB and faoA and PA4435) or PA2841 and (foaB and faoA and PA4994) or (PA2841 and foaB and PA4435 and PA5188) or (PA2841 and foaB and PA4994 and PA5188) or PA2841 and (faoA and PA3454 and PA4435) or PA2841 and (faoA and PA3454 and PA4994) or (PA2841 and PA3454 and PA4435 and PA5188) or (PA2841 and PA3454 and PA4994 and PA5188) or (PA2940 and faoA and PA3426 and PA4435) or (PA2940 and faoA and PA3426 and PA4994) or (PA2940 and faoA and PA4330 and PA4435) or (PA2940 and faoA and PA4330 and PA4994) or (PA2940 and faoA and PA4435) and PA5188 or (PA2940 and faoA and PA4994) and PA5188 or (PA2940 and PA3426 and PA4435 and PA5188) or (PA2940 and PA3426 and PA4994 and PA5188) or (PA2940 and PA4330 and PA4435 and PA5188) or (PA2940 and PA4330 and PA4994 and PA5188) or (foaB and faoA and PA3426 and PA4435) or (foaB and faoA and PA3426 and PA4994) or (foaB and faoA and PA4330 and PA4435) or (foaB and faoA and PA4330 and PA4994) or (foaB and faoA and PA4435) and PA5188 or (foaB and faoA and PA4994) and PA5188 or (foaB and PA3426 and PA4435 and PA5188) or (foaB and PA3426 and PA4994 and PA5188) or (foaB and PA4330 and PA4435 and PA5188) or (foaB and PA4330 and PA4994 and PA5188) or (faoA and PA3426 and PA3454 and PA4435) or (faoA and PA3426 and PA3454 and PA4994) or (faoA and PA3454 and PA4330 and PA4435) or (faoA and PA3454 and PA4330 and PA4994) or (faoA and PA3454 and PA4435) and PA5188 or (faoA and PA3454 and PA4994) and PA5188 or (PA3426 and PA3454 and PA4435 and PA5188) or (PA3426 and PA3454 and PA4994 and PA5188) or (PA3454 and PA4330 and PA4435 and PA5188) or (PA3454 and PA4330 and PA4994 and PA5188)
   Note: PROTEIN_ASSOCIATION: (PA0879 or PA1187 or PA1535 or PA2550 or PA4435 or PA4994 or PA2815) and (PA0744 or PA0745 or PA1021 or PA1240 or PA1629 or PA1737 or PA1748 or PA1821 or PA2767 or PA2841 or FaoA or PA3426 or PA4330) and (PA1737 or FaoA or PA5188) and (PA2940 or FoaB or PA3454)
PROTEIN_CLASS: 2.3.1.16|1.1.1.35|4.2.1.17|1.3.8.7|1.3.99.-
SOURCE: Curation
DGR: null
DGR_ERROR: null
KEGG: null
METACYC: null
BIGG: null
IMO1056: null
KEGG_PATHWAY: null
METACYC_PATHWAY: null
MODELSEED_PATHWAY: null
REFERENCES: null

81. 11E-Octadecenoyl-CoA degradation via beta oxidation
   4 H2O + 4 NAD + 4 CoA + 4 FAD + Octadecenoyl-CoA => 4 NADH + 4 Acetyl-CoA + 4 H+ + 4 FADH2 + Cis-3-Enoyl-decanoyl-CoA  (cytosol)
   Genes: (PA0879 and PA1737 and PA2940) or (PA0879 and PA1737 and foaB) or (PA0879 and PA1737 and PA3454) or (PA0879 and PA2940 and faoA) or (PA0879 and foaB and faoA) or (PA0879 and faoA and PA3454) or (PA1187 and PA1737 and PA2940) or (PA1187 and PA1737 and foaB) or (PA1187 and PA1737 and PA3454) or (PA1187 and PA2940 and faoA) or (PA1187 and foaB and faoA) or (PA1187 and faoA and PA3454) or (PA1535 and PA1737 and PA2940) or (PA1535 and PA1737 and foaB) or (PA1535 and PA1737 and PA3454) or (PA1535 and PA2940 and faoA) or (PA1535 and foaB and faoA) or (PA1535 and faoA and PA3454) or (PA1737 and PA2550 and PA2940) or (PA1737 and PA2550 and foaB) or (PA1737 and PA2550 and PA3454) or (PA1737 and PA2815 and PA2940) or (PA1737 and PA2815 and foaB) or (PA1737 and PA2815 and PA3454) or (PA1737 and PA2940 and PA4435) or (PA1737 and PA2940 and PA4994) or (PA1737 and foaB and PA4435) or (PA1737 and foaB and PA4994) or (PA1737 and PA3454 and PA4435) or (PA1737 and PA3454 and PA4994) or (PA2550 and PA2940 and faoA) or (PA2550 and foaB and faoA) or (PA2550 and faoA and PA3454) or (PA2815 and PA2940 and faoA) or (PA2815 and foaB and faoA) or (PA2815 and faoA and PA3454) or (PA2940 and faoA and PA4435) or (PA2940 and faoA and PA4994) or (foaB and faoA and PA4435) or (foaB and faoA and PA4994) or (faoA and PA3454 and PA4435) or (faoA and PA3454 and PA4994) or PA0744 and (PA0879 and PA1737 and PA2940) or PA0744 and (PA0879 and PA1737 and foaB) or PA0744 and (PA0879 and PA1737 and PA3454) or PA0744 and (PA0879 and PA2940 and faoA) or (PA0744 and PA0879 and PA2940 and PA5188) or PA0744 and (PA0879 and foaB and faoA) or (PA0744 and PA0879 and foaB and PA5188) or PA0744 and (PA0879 and faoA and PA3454) or (PA0744 and PA0879 and PA3454 and PA5188) or PA0744 and (PA1187 and PA1737 and PA2940) or PA0744 and (PA1187 and PA1737 and foaB) or PA0744 and (PA1187 and PA1737 and PA3454) or PA0744 and (PA1187 and PA2940 and faoA) or (PA0744 and PA1187 and PA2940 and PA5188) or PA0744 and (PA1187 and foaB and faoA) or (PA0744 and PA1187 and foaB and PA5188) or PA0744 and (PA1187 and faoA and PA3454) or (PA0744 and PA1187 and PA3454 and PA5188) or PA0744 and (PA1535 and PA1737 and PA2940) or PA0744 and (PA1535 and PA1737 and foaB) or PA0744 and (PA1535 and PA1737 and PA3454) or PA0744 and (PA1535 and PA2940 and faoA) or (PA0744 and PA1535 and PA2940 and PA5188) or PA0744 and (PA1535 and foaB and faoA) or (PA0744 and PA1535 and foaB and PA5188) or PA0744 and (PA1535 and faoA and PA3454) or (PA0744 and PA1535 and PA3454 and PA5188) or PA0744 and (PA1737 and PA2550 and PA2940) or PA0744 and (PA1737 and PA2550 and foaB) or PA0744 and (PA1737 and PA2550 and PA3454) or PA0744 and (PA1737 and PA2815 and PA2940) or PA0744 and (PA1737 and PA2815 and foaB) or PA0744 and (PA1737 and PA2815 and PA3454) or PA0744 and (PA1737 and PA2940 and PA4435) or PA0744 and (PA1737 and PA2940 and PA4994) or PA0744 and (PA1737 and foaB and PA4435) or PA0744 and (PA1737 and foaB and PA4994) or PA0744 and (PA1737 and PA3454 and PA4435) or PA0744 and (PA1737 and PA3454 and PA4994) or PA0744 and (PA2550 and PA2940 and faoA) or (PA0744 and PA2550 and PA2940 and PA5188) or PA0744 and (PA2550 and foaB and faoA) or (PA0744 and PA2550 and foaB and PA5188) or PA0744 and (PA2550 and faoA and PA3454) or (PA0744 and PA2550 and PA3454 and PA5188) or PA0744 and (PA2815 and PA2940 and faoA) or (PA0744 and PA2815 and PA2940 and PA5188) or PA0744 and (PA2815 and foaB and faoA) or (PA0744 and PA2815 and foaB and PA5188) or PA0744 and (PA2815 and faoA and PA3454) or (PA0744 and PA2815 and PA3454 and PA5188) or PA0744 and (PA2940 and faoA and PA4435) or PA0744 and (PA2940 and faoA and PA4994) or (PA0744 and PA2940 and PA4435 and PA5188) or (PA0744 and PA2940 and PA4994 and PA5188) or PA0744 and (foaB and faoA and PA4435) or PA0744 and (foaB and faoA and PA4994) or (PA0744 and foaB and PA4435 and PA5188) or (PA0744 and foaB and PA4994 and PA5188) or PA0744 and (faoA and PA3454 and PA4435) or PA0744 and (faoA and PA3454 and PA4994) or (PA0744 and PA3454 and PA4435 and PA5188) or (PA0744 and PA3454 and PA4994 and PA5188) or PA0745 and (PA0879 and PA1737 and PA2940) or PA0745 and (PA0879 and PA1737 and foaB) or PA0745 and (PA0879 and PA1737 and PA3454) or PA0745 and (PA0879 and PA2940 and faoA) or (PA0745 and PA0879 and PA2940 and PA5188) or PA0745 and (PA0879 and foaB and faoA) or (PA0745 and PA0879 and foaB and PA5188) or PA0745 and (PA0879 and faoA and PA3454) or (PA0745 and PA0879 and PA3454 and PA5188) or PA0745 and (PA1187 and PA1737 and PA2940) or PA0745 and (PA1187 and PA1737 and foaB) or PA0745 and (PA1187 and PA1737 and PA3454) or PA0745 and (PA1187 and PA2940 and faoA) or (PA0745 and PA1187 and PA2940 and PA5188) or PA0745 and (PA1187 and foaB and faoA) or (PA0745 and PA1187 and foaB and PA5188) or PA0745 and (PA1187 and faoA and PA3454) or (PA0745 and PA1187 and PA3454 and PA5188) or PA0745 and (PA1535 and PA1737 and PA2940) or PA0745 and (PA1535 and PA1737 and foaB) or PA0745 and (PA1535 and PA1737 and PA3454) or PA0745 and (PA1535 and PA2940 and faoA) or (PA0745 and PA1535 and PA2940 and PA5188) or PA0745 and (PA1535 and foaB and faoA) or (PA0745 and PA1535 and foaB and PA5188) or PA0745 and (PA1535 and faoA and PA3454) or (PA0745 and PA1535 and PA3454 and PA5188) or PA0745 and (PA1737 and PA2550 and PA2940) or PA0745 and (PA1737 and PA2550 and foaB) or PA0745 and (PA1737 and PA2550 and PA3454) or PA0745 and (PA1737 and PA2815 and PA2940) or PA0745 and (PA1737 and PA2815 and foaB) or PA0745 and (PA1737 and PA2815 and PA3454) or PA0745 and (PA1737 and PA2940 and PA4435) or PA0745 and (PA1737 and PA2940 and PA4994) or PA0745 and (PA1737 and foaB and PA4435) or PA0745 and (PA1737 and foaB and PA4994) or PA0745 and (PA1737 and PA3454 and PA4435) or PA0745 and (PA1737 and PA3454 and PA4994) or PA0745 and (PA2550 and PA2940 and faoA) or (PA0745 and PA2550 and PA2940 and PA5188) or PA0745 and (PA2550 and foaB and faoA) or (PA0745 and PA2550 and foaB and PA5188) or PA0745 and (PA2550 and faoA and PA3454) or (PA0745 and PA2550 and PA3454 and PA5188) or PA0745 and (PA2815 and PA2940 and faoA) or (PA0745 and PA2815 and PA2940 and PA5188) or PA0745 and (PA2815 and foaB and faoA) or (PA0745 and PA2815 and foaB and PA5188) or PA0745 and (PA2815 and faoA and PA3454) or (PA0745 and PA2815 and PA3454 and PA5188) or PA0745 and (PA2940 and faoA and PA4435) or PA0745 and (PA2940 and faoA and PA4994) or (PA0745 and PA2940 and PA4435 and PA5188) or (PA0745 and PA2940 and PA4994 and PA5188) or PA0745 and (foaB and faoA and PA4435) or PA0745 and (foaB and faoA and PA4994) or (PA0745 and foaB and PA4435 and PA5188) or (PA0745 and foaB and PA4994 and PA5188) or PA0745 and (faoA and PA3454 and PA4435) or PA0745 and (faoA and PA3454 and PA4994) or (PA0745 and PA3454 and PA4435 and PA5188) or (PA0745 and PA3454 and PA4994 and PA5188) or (PA0879 and PA1021 and PA1737 and PA2940) or (PA0879 and PA1021 and PA1737 and foaB) or (PA0879 and PA1021 and PA1737 and PA3454) or (PA0879 and PA1021 and PA2940 and faoA) or (PA0879 and PA1021 and PA2940 and PA5188) or (PA0879 and PA1021 and foaB and faoA) or (PA0879 and PA1021 and foaB and PA5188) or (PA0879 and PA1021 and faoA and PA3454) or (PA0879 and PA1021 and PA3454 and PA5188) or (PA0879 and PA1240 and PA1737 and PA2940) or (PA0879 and PA1240 and PA1737 and foaB) or (PA0879 and PA1240 and PA1737 and PA3454) or (PA0879 and PA1240 and PA2940 and faoA) or (PA0879 and PA1240 and PA2940 and PA5188) or (PA0879 and PA1240 and foaB and faoA) or (PA0879 and PA1240 and foaB and PA5188) or (PA0879 and PA1240 and faoA and PA3454) or (PA0879 and PA1240 and PA3454 and PA5188) or (PA0879 and PA1629 and PA1737 and PA2940) or (PA0879 and PA1629 and PA1737 and foaB) or (PA0879 and PA1629 and PA1737 and PA3454) or (PA0879 and PA1629 and PA2940 and faoA) or (PA0879 and PA1629 and PA2940 and PA5188) or (PA0879 and PA1629 and foaB and faoA) or (PA0879 and PA1629 and foaB and PA5188) or (PA0879 and PA1629 and faoA and PA3454) or (PA0879 and PA1629 and PA3454 and PA5188) or (PA0879 and PA1737 and PA1748 and PA2940) or (PA0879 and PA1737 and PA1748 and foaB) or (PA0879 and PA1737 and PA1748 and PA3454) or (PA0879 and PA1737 and PA1821 and PA2940) or (PA0879 and PA1737 and PA1821 and foaB) or (PA0879 and PA1737 and PA1821 and PA3454) or (PA0879 and PA1737 and PA2767 and PA2940) or (PA0879 and PA1737 and PA2767 and foaB) or (PA0879 and PA1737 and PA2767 and PA3454) or (PA0879 and PA1737 and PA2841 and PA2940) or (PA0879 and PA1737 and PA2841 and foaB) or (PA0879 and PA1737 and PA2841 and PA3454) or (PA0879 and PA1737 and PA2940) and faoA or (PA0879 and PA1737 and PA2940) and PA3426 or (PA0879 and PA1737 and PA2940) and PA4330 or (PA0879 and PA1737 and PA2940) and PA5188 or (PA0879 and PA1737 and foaB) and faoA or (PA0879 and PA1737 and foaB) and PA3426 or (PA0879 and PA1737 and foaB) and PA4330 or (PA0879 and PA1737 and foaB) and PA5188 or (PA0879 and PA1737 and faoA and PA3454) or (PA0879 and PA1737 and PA3426 and PA3454) or (PA0879 and PA1737 and PA3454) and PA4330 or (PA0879 and PA1737 and PA3454) and PA5188 or (PA0879 and PA1748 and PA2940 and faoA) or (PA0879 and PA1748 and PA2940 and PA5188) or (PA0879 and PA1748 and foaB and faoA) or (PA0879 and PA1748 and foaB and PA5188) or (PA0879 and PA1748 and faoA and PA3454) or (PA0879 and PA1748 and PA3454 and PA5188) or (PA0879 and PA1821 and PA2940 and faoA) or (PA0879 and PA1821 and PA2940 and PA5188) or (PA0879 and PA1821 and foaB and faoA) or (PA0879 and PA1821 and foaB and PA5188) or (PA0879 and PA1821 and faoA and PA3454) or (PA0879 and PA1821 and PA3454 and PA5188) or (PA0879 and PA2767 and PA2940 and faoA) or (PA0879 and PA2767 and PA2940 and PA5188) or (PA0879 and PA2767 and foaB and faoA) or (PA0879 and PA2767 and foaB and PA5188) or (PA0879 and PA2767 and faoA and PA3454) or (PA0879 and PA2767 and PA3454 and PA5188) or (PA0879 and PA2841 and PA2940 and faoA) or (PA0879 and PA2841 and PA2940 and PA5188) or (PA0879 and PA2841 and foaB and faoA) or (PA0879 and PA2841 and foaB and PA5188) or (PA0879 and PA2841 and faoA and PA3454) or (PA0879 and PA2841 and PA3454 and PA5188) or (PA0879 and PA2940 and faoA) and PA3426 or (PA0879 and PA2940 and faoA) and PA4330 or (PA0879 and PA2940 and faoA) and PA5188 or (PA0879 and PA2940 and PA3426 and PA5188) or (PA0879 and PA2940 and PA4330 and PA5188) or (PA0879 and foaB and faoA) and PA3426 or (PA0879 and foaB and faoA) and PA4330 or (PA0879 and foaB and faoA) and PA5188 or (PA0879 and foaB and PA3426 and PA5188) or (PA0879 and foaB and PA4330 and PA5188) or (PA0879 and faoA and PA3426 and PA3454) or (PA0879 and faoA and PA3454) and PA4330 or (PA0879 and faoA and PA3454) and PA5188 or (PA0879 and PA3426 and PA3454 and PA5188) or (PA0879 and PA3454 and PA4330 and PA5188) or PA1021 and (PA1187 and PA1737 and PA2940) or PA1021 and (PA1187 and PA1737 and foaB) or PA1021 and (PA1187 and PA1737 and PA3454) or PA1021 and (PA1187 and PA2940 and faoA) or (PA1021 and PA1187 and PA2940 and PA5188) or PA1021 and (PA1187 and foaB and faoA) or (PA1021 and PA1187 and foaB and PA5188) or PA1021 and (PA1187 and faoA and PA3454) or (PA1021 and PA1187 and PA3454 and PA5188) or PA1021 and (PA1535 and PA1737 and PA2940) or PA1021 and (PA1535 and PA1737 and foaB) or PA1021 and (PA1535 and PA1737 and PA3454) or PA1021 and (PA1535 and PA2940 and faoA) or (PA1021 and PA1535 and PA2940 and PA5188) or PA1021 and (PA1535 and foaB and faoA) or (PA1021 and PA1535 and foaB and PA5188) or PA1021 and (PA1535 and faoA and PA3454) or (PA1021 and PA1535 and PA3454 and PA5188) or PA1021 and (PA1737 and PA2550 and PA2940) or PA1021 and (PA1737 and PA2550 and foaB) or PA1021 and (PA1737 and PA2550 and PA3454) or PA1021 and (PA1737 and PA2815 and PA2940) or PA1021 and (PA1737 and PA2815 and foaB) or PA1021 and (PA1737 and PA2815 and PA3454) or PA1021 and (PA1737 and PA2940 and PA4435) or PA1021 and (PA1737 and PA2940 and PA4994) or PA1021 and (PA1737 and foaB and PA4435) or PA1021 and (PA1737 and foaB and PA4994) or PA1021 and (PA1737 and PA3454 and PA4435) or PA1021 and (PA1737 and PA3454 and PA4994) or PA1021 and (PA2550 and PA2940 and faoA) or (PA1021 and PA2550 and PA2940 and PA5188) or PA1021 and (PA2550 and foaB and faoA) or (PA1021 and PA2550 and foaB and PA5188) or PA1021 and (PA2550 and faoA and PA3454) or (PA1021 and PA2550 and PA3454 and PA5188) or PA1021 and (PA2815 and PA2940 and faoA) or (PA1021 and PA2815 and PA2940 and PA5188) or PA1021 and (PA2815 and foaB and faoA) or (PA1021 and PA2815 and foaB and PA5188) or PA1021 and (PA2815 and faoA and PA3454) or (PA1021 and PA2815 and PA3454 and PA5188) or PA1021 and (PA2940 and faoA and PA4435) or PA1021 and (PA2940 and faoA and PA4994) or (PA1021 and PA2940 and PA4435 and PA5188) or (PA1021 and PA2940 and PA4994 and PA5188) or PA1021 and (foaB and faoA and PA4435) or PA1021 and (foaB and faoA and PA4994) or (PA1021 and foaB and PA4435 and PA5188) or (PA1021 and foaB and PA4994 and PA5188) or PA1021 and (faoA and PA3454 and PA4435) or PA1021 and (faoA and PA3454 and PA4994) or (PA1021 and PA3454 and PA4435 and PA5188) or (PA1021 and PA3454 and PA4994 and PA5188) or (PA1187 and PA1240 and PA1737 and PA2940) or (PA1187 and PA1240 and PA1737 and foaB) or (PA1187 and PA1240 and PA1737 and PA3454) or (PA1187 and PA1240 and PA2940 and faoA) or (PA1187 and PA1240 and PA2940 and PA5188) or (PA1187 and PA1240 and foaB and faoA) or (PA1187 and PA1240 and foaB and PA5188) or (PA1187 and PA1240 and faoA and PA3454) or (PA1187 and PA1240 and PA3454 and PA5188) or (PA1187 and PA1629 and PA1737 and PA2940) or (PA1187 and PA1629 and PA1737 and foaB) or (PA1187 and PA1629 and PA1737 and PA3454) or (PA1187 and PA1629 and PA2940 and faoA) or (PA1187 and PA1629 and PA2940 and PA5188) or (PA1187 and PA1629 and foaB and faoA) or (PA1187 and PA1629 and foaB and PA5188) or (PA1187 and PA1629 and faoA and PA3454) or (PA1187 and PA1629 and PA3454 and PA5188) or (PA1187 and PA1737 and PA1748 and PA2940) or (PA1187 and PA1737 and PA1748 and foaB) or (PA1187 and PA1737 and PA1748 and PA3454) or (PA1187 and PA1737 and PA1821 and PA2940) or (PA1187 and PA1737 and PA1821 and foaB) or (PA1187 and PA1737 and PA1821 and PA3454) or (PA1187 and PA1737 and PA2767 and PA2940) or (PA1187 and PA1737 and PA2767 and foaB) or (PA1187 and PA1737 and PA2767 and PA3454) or (PA1187 and PA1737 and PA2841 and PA2940) or (PA1187 and PA1737 and PA2841 and foaB) or (PA1187 and PA1737 and PA2841 and PA3454) or (PA1187 and PA1737 and PA2940) and faoA or (PA1187 and PA1737 and PA2940) and PA3426 or (PA1187 and PA1737 and PA2940) and PA4330 or (PA1187 and PA1737 and PA2940) and PA5188 or (PA1187 and PA1737 and foaB) and faoA or (PA1187 and PA1737 and foaB) and PA3426 or (PA1187 and PA1737 and foaB) and PA4330 or (PA1187 and PA1737 and foaB) and PA5188 or (PA1187 and PA1737 and faoA and PA3454) or (PA1187 and PA1737 and PA3426 and PA3454) or (PA1187 and PA1737 and PA3454) and PA4330 or (PA1187 and PA1737 and PA3454) and PA5188 or (PA1187 and PA1748 and PA2940 and faoA) or (PA1187 and PA1748 and PA2940 and PA5188) or (PA1187 and PA1748 and foaB and faoA) or (PA1187 and PA1748 and foaB and PA5188) or (PA1187 and PA1748 and faoA and PA3454) or (PA1187 and PA1748 and PA3454 and PA5188) or (PA1187 and PA1821 and PA2940 and faoA) or (PA1187 and PA1821 and PA2940 and PA5188) or (PA1187 and PA1821 and foaB and faoA) or (PA1187 and PA1821 and foaB and PA5188) or (PA1187 and PA1821 and faoA and PA3454) or (PA1187 and PA1821 and PA3454 and PA5188) or (PA1187 and PA2767 and PA2940 and faoA) or (PA1187 and PA2767 and PA2940 and PA5188) or (PA1187 and PA2767 and foaB and faoA) or (PA1187 and PA2767 and foaB and PA5188) or (PA1187 and PA2767 and faoA and PA3454) or (PA1187 and PA2767 and PA3454 and PA5188) or (PA1187 and PA2841 and PA2940 and faoA) or (PA1187 and PA2841 and PA2940 and PA5188) or (PA1187 and PA2841 and foaB and faoA) or (PA1187 and PA2841 and foaB and PA5188) or (PA1187 and PA2841 and faoA and PA3454) or (PA1187 and PA2841 and PA3454 and PA5188) or (PA1187 and PA2940 and faoA) and PA3426 or (PA1187 and PA2940 and faoA) and PA4330 or (PA1187 and PA2940 and faoA) and PA5188 or (PA1187 and PA2940 and PA3426 and PA5188) or (PA1187 and PA2940 and PA4330 and PA5188) or (PA1187 and foaB and faoA) and PA3426 or (PA1187 and foaB and faoA) and PA4330 or (PA1187 and foaB and faoA) and PA5188 or (PA1187 and foaB and PA3426 and PA5188) or (PA1187 and foaB and PA4330 and PA5188) or (PA1187 and faoA and PA3426 and PA3454) or (PA1187 and faoA and PA3454) and PA4330 or (PA1187 and faoA and PA3454) and PA5188 or (PA1187 and PA3426 and PA3454 and PA5188) or (PA1187 and PA3454 and PA4330 and PA5188) or PA1240 and (PA1535 and PA1737 and PA2940) or PA1240 and (PA1535 and PA1737 and foaB) or PA1240 and (PA1535 and PA1737 and PA3454) or PA1240 and (PA1535 and PA2940 and faoA) or (PA1240 and PA1535 and PA2940 and PA5188) or PA1240 and (PA1535 and foaB and faoA) or (PA1240 and PA1535 and foaB and PA5188) or PA1240 and (PA1535 and faoA and PA3454) or (PA1240 and PA1535 and PA3454 and PA5188) or PA1240 and (PA1737 and PA2550 and PA2940) or PA1240 and (PA1737 and PA2550 and foaB) or PA1240 and (PA1737 and PA2550 and PA3454) or PA1240 and (PA1737 and PA2815 and PA2940) or PA1240 and (PA1737 and PA2815 and foaB) or PA1240 and (PA1737 and PA2815 and PA3454) or PA1240 and (PA1737 and PA2940 and PA4435) or PA1240 and (PA1737 and PA2940 and PA4994) or PA1240 and (PA1737 and foaB and PA4435) or PA1240 and (PA1737 and foaB and PA4994) or PA1240 and (PA1737 and PA3454 and PA4435) or PA1240 and (PA1737 and PA3454 and PA4994) or PA1240 and (PA2550 and PA2940 and faoA) or (PA1240 and PA2550 and PA2940 and PA5188) or PA1240 and (PA2550 and foaB and faoA) or (PA1240 and PA2550 and foaB and PA5188) or PA1240 and (PA2550 and faoA and PA3454) or (PA1240 and PA2550 and PA3454 and PA5188) or PA1240 and (PA2815 and PA2940 and faoA) or (PA1240 and PA2815 and PA2940 and PA5188) or PA1240 and (PA2815 and foaB and faoA) or (PA1240 and PA2815 and foaB and PA5188) or PA1240 and (PA2815 and faoA and PA3454) or (PA1240 and PA2815 and PA3454 and PA5188) or PA1240 and (PA2940 and faoA and PA4435) or PA1240 and (PA2940 and faoA and PA4994) or (PA1240 and PA2940 and PA4435 and PA5188) or (PA1240 and PA2940 and PA4994 and PA5188) or PA1240 and (foaB and faoA and PA4435) or PA1240 and (foaB and faoA and PA4994) or (PA1240 and foaB and PA4435 and PA5188) or (PA1240 and foaB and PA4994 and PA5188) or PA1240 and (faoA and PA3454 and PA4435) or PA1240 and (faoA and PA3454 and PA4994) or (PA1240 and PA3454 and PA4435 and PA5188) or (PA1240 and PA3454 and PA4994 and PA5188) or (PA1535 and PA1629 and PA1737 and PA2940) or (PA1535 and PA1629 and PA1737 and foaB) or (PA1535 and PA1629 and PA1737 and PA3454) or (PA1535 and PA1629 and PA2940 and faoA) or (PA1535 and PA1629 and PA2940 and PA5188) or (PA1535 and PA1629 and foaB and faoA) or (PA1535 and PA1629 and foaB and PA5188) or (PA1535 and PA1629 and faoA and PA3454) or (PA1535 and PA1629 and PA3454 and PA5188) or (PA1535 and PA1737 and PA1748 and PA2940) or (PA1535 and PA1737 and PA1748 and foaB) or (PA1535 and PA1737 and PA1748 and PA3454) or (PA1535 and PA1737 and PA1821 and PA2940) or (PA1535 and PA1737 and PA1821 and foaB) or (PA1535 and PA1737 and PA1821 and PA3454) or (PA1535 and PA1737 and PA2767 and PA2940) or (PA1535 and PA1737 and PA2767 and foaB) or (PA1535 and PA1737 and PA2767 and PA3454) or (PA1535 and PA1737 and PA2841 and PA2940) or (PA1535 and PA1737 and PA2841 and foaB) or (PA1535 and PA1737 and PA2841 and PA3454) or (PA1535 and PA1737 and PA2940) and faoA or (PA1535 and PA1737 and PA2940) and PA3426 or (PA1535 and PA1737 and PA2940) and PA4330 or (PA1535 and PA1737 and PA2940) and PA5188 or (PA1535 and PA1737 and foaB) and faoA or (PA1535 and PA1737 and foaB) and PA3426 or (PA1535 and PA1737 and foaB) and PA4330 or (PA1535 and PA1737 and foaB) and PA5188 or (PA1535 and PA1737 and faoA and PA3454) or (PA1535 and PA1737 and PA3426 and PA3454) or (PA1535 and PA1737 and PA3454) and PA4330 or (PA1535 and PA1737 and PA3454) and PA5188 or (PA1535 and PA1748 and PA2940 and faoA) or (PA1535 and PA1748 and PA2940 and PA5188) or (PA1535 and PA1748 and foaB and faoA) or (PA1535 and PA1748 and foaB and PA5188) or (PA1535 and PA1748 and faoA and PA3454) or (PA1535 and PA1748 and PA3454 and PA5188) or (PA1535 and PA1821 and PA2940 and faoA) or (PA1535 and PA1821 and PA2940 and PA5188) or (PA1535 and PA1821 and foaB and faoA) or (PA1535 and PA1821 and foaB and PA5188) or (PA1535 and PA1821 and faoA and PA3454) or (PA1535 and PA1821 and PA3454 and PA5188) or (PA1535 and PA2767 and PA2940 and faoA) or (PA1535 and PA2767 and PA2940 and PA5188) or (PA1535 and PA2767 and foaB and faoA) or (PA1535 and PA2767 and foaB and PA5188) or (PA1535 and PA2767 and faoA and PA3454) or (PA1535 and PA2767 and PA3454 and PA5188) or (PA1535 and PA2841 and PA2940 and faoA) or (PA1535 and PA2841 and PA2940 and PA5188) or (PA1535 and PA2841 and foaB and faoA) or (PA1535 and PA2841 and foaB and PA5188) or (PA1535 and PA2841 and faoA and PA3454) or (PA1535 and PA2841 and PA3454 and PA5188) or (PA1535 and PA2940 and faoA) and PA3426 or (PA1535 and PA2940 and faoA) and PA4330 or (PA1535 and PA2940 and faoA) and PA5188 or (PA1535 and PA2940 and PA3426 and PA5188) or (PA1535 and PA2940 and PA4330 and PA5188) or (PA1535 and foaB and faoA) and PA3426 or (PA1535 and foaB and faoA) and PA4330 or (PA1535 and foaB and faoA) and PA5188 or (PA1535 and foaB and PA3426 and PA5188) or (PA1535 and foaB and PA4330 and PA5188) or (PA1535 and faoA and PA3426 and PA3454) or (PA1535 and faoA and PA3454) and PA4330 or (PA1535 and faoA and PA3454) and PA5188 or (PA1535 and PA3426 and PA3454 and PA5188) or (PA1535 and PA3454 and PA4330 and PA5188) or PA1629 and (PA1737 and PA2550 and PA2940) or PA1629 and (PA1737 and PA2550 and foaB) or PA1629 and (PA1737 and PA2550 and PA3454) or PA1629 and (PA1737 and PA2815 and PA2940) or PA1629 and (PA1737 and PA2815 and foaB) or PA1629 and (PA1737 and PA2815 and PA3454) or PA1629 and (PA1737 and PA2940 and PA4435) or PA1629 and (PA1737 and PA2940 and PA4994) or PA1629 and (PA1737 and foaB and PA4435) or PA1629 and (PA1737 and foaB and PA4994) or PA1629 and (PA1737 and PA3454 and PA4435) or PA1629 and (PA1737 and PA3454 and PA4994) or PA1629 and (PA2550 and PA2940 and faoA) or (PA1629 and PA2550 and PA2940 and PA5188) or PA1629 and (PA2550 and foaB and faoA) or (PA1629 and PA2550 and foaB and PA5188) or PA1629 and (PA2550 and faoA and PA3454) or (PA1629 and PA2550 and PA3454 and PA5188) or PA1629 and (PA2815 and PA2940 and faoA) or (PA1629 and PA2815 and PA2940 and PA5188) or PA1629 and (PA2815 and foaB and faoA) or (PA1629 and PA2815 and foaB and PA5188) or PA1629 and (PA2815 and faoA and PA3454) or (PA1629 and PA2815 and PA3454 and PA5188) or PA1629 and (PA2940 and faoA and PA4435) or PA1629 and (PA2940 and faoA and PA4994) or (PA1629 and PA2940 and PA4435 and PA5188) or (PA1629 and PA2940 and PA4994 and PA5188) or PA1629 and (foaB and faoA and PA4435) or PA1629 and (foaB and faoA and PA4994) or (PA1629 and foaB and PA4435 and PA5188) or (PA1629 and foaB and PA4994 and PA5188) or PA1629 and (faoA and PA3454 and PA4435) or PA1629 and (faoA and PA3454 and PA4994) or (PA1629 and PA3454 and PA4435 and PA5188) or (PA1629 and PA3454 and PA4994 and PA5188) or (PA1737 and PA1748 and PA2550 and PA2940) or (PA1737 and PA1748 and PA2550 and foaB) or (PA1737 and PA1748 and PA2550 and PA3454) or (PA1737 and PA1748 and PA2815 and PA2940) or (PA1737 and PA1748 and PA2815 and foaB) or (PA1737 and PA1748 and PA2815 and PA3454) or (PA1737 and PA1748 and PA2940 and PA4435) or (PA1737 and PA1748 and PA2940 and PA4994) or (PA1737 and PA1748 and foaB and PA4435) or (PA1737 and PA1748 and foaB and PA4994) or (PA1737 and PA1748 and PA3454 and PA4435) or (PA1737 and PA1748 and PA3454 and PA4994) or (PA1737 and PA1821 and PA2550 and PA2940) or (PA1737 and PA1821 and PA2550 and foaB) or (PA1737 and PA1821 and PA2550 and PA3454) or (PA1737 and PA1821 and PA2815 and PA2940) or (PA1737 and PA1821 and PA2815 and foaB) or (PA1737 and PA1821 and PA2815 and PA3454) or (PA1737 and PA1821 and PA2940 and PA4435) or (PA1737 and PA1821 and PA2940 and PA4994) or (PA1737 and PA1821 and foaB and PA4435) or (PA1737 and PA1821 and foaB and PA4994) or (PA1737 and PA1821 and PA3454 and PA4435) or (PA1737 and PA1821 and PA3454 and PA4994) or (PA1737 and PA2550 and PA2767 and PA2940) or (PA1737 and PA2550 and PA2767 and foaB) or (PA1737 and PA2550 and PA2767 and PA3454) or (PA1737 and PA2550 and PA2841 and PA2940) or (PA1737 and PA2550 and PA2841 and foaB) or (PA1737 and PA2550 and PA2841 and PA3454) or (PA1737 and PA2550 and PA2940) and faoA or (PA1737 and PA2550 and PA2940) and PA3426 or (PA1737 and PA2550 and PA2940) and PA4330 or (PA1737 and PA2550 and PA2940) and PA5188 or (PA1737 and PA2550 and foaB) and faoA or (PA1737 and PA2550 and foaB) and PA3426 or (PA1737 and PA2550 and foaB) and PA4330 or (PA1737 and PA2550 and foaB) and PA5188 or PA1737 and (PA2550 and faoA and PA3454) or (PA1737 and PA2550 and PA3426 and PA3454) or (PA1737 and PA2550 and PA3454) and PA4330 or (PA1737 and PA2550 and PA3454) and PA5188 or (PA1737 and PA2767 and PA2815 and PA2940) or (PA1737 and PA2767 and PA2815 and foaB) or (PA1737 and PA2767 and PA2815 and PA3454) or (PA1737 and PA2767 and PA2940 and PA4435) or (PA1737 and PA2767 and PA2940 and PA4994) or (PA1737 and PA2767 and foaB and PA4435) or (PA1737 and PA2767 and foaB and PA4994) or (PA1737 and PA2767 and PA3454 and PA4435) or (PA1737 and PA2767 and PA3454 and PA4994) or (PA1737 and PA2815 and PA2841 and PA2940) or (PA1737 and PA2815 and PA2841 and foaB) or (PA1737 and PA2815 and PA2841 and PA3454) or (PA1737 and PA2815 and PA2940) and faoA or (PA1737 and PA2815 and PA2940) and PA3426 or (PA1737 and PA2815 and PA2940) and PA4330 or (PA1737 and PA2815 and PA2940) and PA5188 or (PA1737 and PA2815 and foaB) and faoA or (PA1737 and PA2815 and foaB) and PA3426 or (PA1737 and PA2815 and foaB) and PA4330 or (PA1737 and PA2815 and foaB) and PA5188 or PA1737 and (PA2815 and faoA and PA3454) or (PA1737 and PA2815 and PA3426 and PA3454) or (PA1737 and PA2815 and PA3454) and PA4330 or (PA1737 and PA2815 and PA3454) and PA5188 or (PA1737 and PA2841 and PA2940 and PA4435) or (PA1737 and PA2841 and PA2940 and PA4994) or (PA1737 and PA2841 and foaB and PA4435) or (PA1737 and PA2841 and foaB and PA4994) or (PA1737 and PA2841 and PA3454 and PA4435) or (PA1737 and PA2841 and PA3454 and PA4994) or PA1737 and (PA2940 and faoA and PA4435) or PA1737 and (PA2940 and faoA and PA4994) or (PA1737 and PA2940 and PA3426 and PA4435) or (PA1737 and PA2940 and PA3426 and PA4994) or (PA1737 and PA2940 and PA4330 and PA4435) or (PA1737 and PA2940 and PA4330 and PA4994) or (PA1737 and PA2940 and PA4435) and PA5188 or (PA1737 and PA2940 and PA4994) and PA5188 or PA1737 and (foaB and faoA and PA4435) or PA1737 and (foaB and faoA and PA4994) or (PA1737 and foaB and PA3426 and PA4435) or (PA1737 and foaB and PA3426 and PA4994) or (PA1737 and foaB and PA4330 and PA4435) or (PA1737 and foaB and PA4330 and PA4994) or (PA1737 and foaB and PA4435) and PA5188 or (PA1737 and foaB and PA4994) and PA5188 or PA1737 and (faoA and PA3454 and PA4435) or PA1737 and (faoA and PA3454 and PA4994) or (PA1737 and PA3426 and PA3454 and PA4435) or (PA1737 and PA3426 and PA3454 and PA4994) or (PA1737 and PA3454 and PA4330 and PA4435) or (PA1737 and PA3454 and PA4330 and PA4994) or (PA1737 and PA3454 and PA4435) and PA5188 or (PA1737 and PA3454 and PA4994) and PA5188 or PA1748 and (PA2550 and PA2940 and faoA) or (PA1748 and PA2550 and PA2940 and PA5188) or PA1748 and (PA2550 and foaB and faoA) or (PA1748 and PA2550 and foaB and PA5188) or PA1748 and (PA2550 and faoA and PA3454) or (PA1748 and PA2550 and PA3454 and PA5188) or PA1748 and (PA2815 and PA2940 and faoA) or (PA1748 and PA2815 and PA2940 and PA5188) or PA1748 and (PA2815 and foaB and faoA) or (PA1748 and PA2815 and foaB and PA5188) or PA1748 and (PA2815 and faoA and PA3454) or (PA1748 and PA2815 and PA3454 and PA5188) or PA1748 and (PA2940 and faoA and PA4435) or PA1748 and (PA2940 and faoA and PA4994) or (PA1748 and PA2940 and PA4435 and PA5188) or (PA1748 and PA2940 and PA4994 and PA5188) or PA1748 and (foaB and faoA and PA4435) or PA1748 and (foaB and faoA and PA4994) or (PA1748 and foaB and PA4435 and PA5188) or (PA1748 and foaB and PA4994 and PA5188) or PA1748 and (faoA and PA3454 and PA4435) or PA1748 and (faoA and PA3454 and PA4994) or (PA1748 and PA3454 and PA4435 and PA5188) or (PA1748 and PA3454 and PA4994 and PA5188) or PA1821 and (PA2550 and PA2940 and faoA) or (PA1821 and PA2550 and PA2940 and PA5188) or PA1821 and (PA2550 and foaB and faoA) or (PA1821 and PA2550 and foaB and PA5188) or PA1821 and (PA2550 and faoA and PA3454) or (PA1821 and PA2550 and PA3454 and PA5188) or PA1821 and (PA2815 and PA2940 and faoA) or (PA1821 and PA2815 and PA2940 and PA5188) or PA1821 and (PA2815 and foaB and faoA) or (PA1821 and PA2815 and foaB and PA5188) or PA1821 and (PA2815 and faoA and PA3454) or (PA1821 and PA2815 and PA3454 and PA5188) or PA1821 and (PA2940 and faoA and PA4435) or PA1821 and (PA2940 and faoA and PA4994) or (PA1821 and PA2940 and PA4435 and PA5188) or (PA1821 and PA2940 and PA4994 and PA5188) or PA1821 and (foaB and faoA and PA4435) or PA1821 and (foaB and faoA and PA4994) or (PA1821 and foaB and PA4435 and PA5188) or (PA1821 and foaB and PA4994 and PA5188) or PA1821 and (faoA and PA3454 and PA4435) or PA1821 and (faoA and PA3454 and PA4994) or (PA1821 and PA3454 and PA4435 and PA5188) or (PA1821 and PA3454 and PA4994 and PA5188) or (PA2550 and PA2767 and PA2940 and faoA) or (PA2550 and PA2767 and PA2940 and PA5188) or (PA2550 and PA2767 and foaB and faoA) or (PA2550 and

Subsystem: Fatty acid degradation